One subsystem of 729.347 (emmamglass/PATHGENN), a genome-scale metabolic model of Parahaemophilus parainfluenzae: 11 reactions and 7 genes.
The model file names no subsystems; reactions are grouped by the subsystem or pathway that their identifiers have in BiGG, VMH, KEGG or MetaCyc, so a group may be only a fragment of its pathway.
Gene identifiers with a prefix, such as hpr:PARA_11200, appear to be sequence matches in KEGG and can belong to other species.

- Galactose + ATP ⇌ D-Galactose 1-phosphate + ADP + H+ in the cytosol. ATP:D-galactose 1-phosphotransferase (EC 2.7.1.6), encoded by hpr:PARA_11200.
- UDP-glucose + D-Galactose 1-phosphate ⇌ UDP-galactose + Glucose-1-phosphate in the cytosol. UDPglucose:alpha-D-galactose-1-phosphate uridylyltransferase (EC 2.7.7.12), encoded by hpr:PARA_11190.
- UDP-glucose ⇌ UDP-galactose in the cytosol. 4-epimerase (EC 5.1.3.2), encoded by hpr:PARA_01330 or nhl:Nhal_3621.
- UDP-galactose ⇌ UDP-D-galacto-1,4-furanose in the cytosol. UDP-D-galactopyranose furanomutase (EC 5.4.99.9), encoded by msu:MS0661.
- D-Tagatose 6-phosphate + CTP ⇌ D-Tagatose 1,6-biphosphate + H+ + CDP in the cytosol. CTP:D-Tagatose 6-phosphate 1-phosphotransferase (EC 2.7.1.11), encoded by hpr:PARA_09800.
- ITP + D-Tagatose 6-phosphate ⇌ H+ + IDP + D-Tagatose 1,6-biphosphate in the cytosol. ITP:D-Tagatose 6-phosphate 1-phosphotransferase (EC 2.7.1.11), encoded by hpr:PARA_09800.
- UTP + D-Tagatose 6-phosphate ⇌ UDP + H+ + D-Tagatose 1,6-biphosphate in the cytosol. UTP:D-Tagatose 6-phosphate 1-phosphotransferase (EC 2.7.1.11), encoded by hpr:PARA_09800.
- ATP + D-Tagatose 6-phosphate ⇌ ADP + H+ + D-Tagatose 1,6-biphosphate in the cytosol. ATP:D-tagatose-6-phosphate 1-phosphotransferase (EC 2.7.1.11, 2.7.1.144, 2.7.1.56), encoded by hpr:PARA_09800.
- Stachyose + H2O ⇌ Manninotriose + D-Fructose in the cytosol. Stachyose Fructohydrolase (EC 3.2.1.26), encoded by hpr:PARA_15170.
- H2O + Sucrose ⇌ D-Fructose + ALPHA-D-GLUCOSE in the cytosol. Sucrose Alpha-Glucohydrolase (EC 3.2.1.10, 3.2.1.20, 3.2.1.26), encoded by hpr:PARA_15170.
- Melitose + H2O ⇌ Melibiose + D-Fructose in the cytosol. Raffinose Fructohydrolase (EC 3.2.1.26), encoded by hpr:PARA_15170.

Subsystem: Galactose metabolism